Organism: Mus musculus
Category: Metabolic
Propagated by homology from PW025584

Description
A triglyceride (TG, triacylglycerol, TAG, or triacylglyceride) is an ester derived from glycerol and three fatty acids. Triglycerides are the main constituents of body fat in humans and other animals, as well as vegetable fat. They are also present in the blood to enable the bidirectional transference of adipose fat and blood glucose from the liver, and are a major component of human skin oils (Wikipedia). De novo biosynthesis of triglycerides is also known as the phosphatidic acid pathway, and it is mainly associated with the liver and adipose tissue. All membrane-localized enzymes are coloured dark green in the image. First, dihydroxyacetone phosphate (or glycerone phosphate) from glycolysis is used by the cytosolic enzyme glycerol-3-phosphate dehydrogenase [NAD(+)] to synthesize sn-glycerol 3-phosphate. Second, the mitochondrial outer membrane enzyme glycerol-3-phosphate acyltransferase esterifies an acyl-group to the sn-1 position of sn-glycerol 3-phosphate to form 1-acyl-sn-glycerol 3-phosphate (lysophosphatidic acid or LPA). The next three steps are localized to the endoplasmic reticulum membrane. The enzyme 1-acyl-sn-glycerol-3-phosphate acyltransferase converts LPA into phosphatidic acid (1,2-diacyl-sn-glycerol 3-phosphate) by esterifying an acyl-group to the sn-2 position of the glycerol backbone. Next, magnesium-dependent phosphatidate phosphatase catalyzes the conversion of phosphatidic acid into diacylglycerol. Last, the enzyme diacylglycerol O-acyltransferase synthesizes triacylglycerol from diacylglycerol and a fatty acyl-CoA.

Reactions and transport
1. NADH + Dihydroxyacetone phosphate + Hydrogen Ion => NAD + Glycerol 3-phosphate; enzyme: Glycerol-3-phosphate dehydrogenase [NAD(+)], cytoplasmic (Gpd1)
2. gamma-Linolenoyl-CoA + Glycerol 3-phosphate => Coenzyme A + LPA(18:3(6Z,9Z,12Z)/0:0); enzyme: Glycerol-3-phosphate acyltransferase 1, mitochondrial (Gpam)
3. Transport: LPA(18:3(6Z,9Z,12Z)/0:0) [Mitochondrial Outer Membrane] => LPA(18:3(6Z,9Z,12Z)/0:0) [Endoplasmic Reticulum Membrane]
4. Clupanodonoyl-CoA + LPA(18:3(6Z,9Z,12Z)/0:0) => Coenzyme A + PA(18:3(6Z,9Z,12Z)/22:5(7Z,10Z,13Z,16Z,19Z)); enzyme: 1-acyl-sn-glycerol-3-phosphate acyltransferase beta (Agpat2)
5. Water + PA(18:3(6Z,9Z,12Z)/22:5(7Z,10Z,13Z,16Z,19Z)) => DG(18:3(6Z,9Z,12Z)/22:5(7Z,10Z,13Z,16Z,19Z)/0:0) + Phosphate; enzyme: Phosphatidate phosphatase LPIN1 (Lpin1)
6. Docosahexaenoyl-CoA + DG(18:3(6Z,9Z,12Z)/22:5(7Z,10Z,13Z,16Z,19Z)/0:0) => Coenzyme A + TG(18:3(6Z,9Z,12Z)/22:5(7Z,10Z,13Z,16Z,19Z)/22:6(4Z,7Z,10Z,13Z,16Z,19Z)); enzyme: Diacylglycerol O-acyltransferase 1 (Dgat1)

Linked pathways
Glycolysis via Dihydroxyacetone phosphate

Proteins
Diacylglycerol O-acyltransferase 1 (Dgat1, Q9Z2A7); Glycerol-3-phosphate acyltransferase 1, mitochondrial (Gpam, Q61586); Phosphatidate phosphatase LPIN1 (Lpin1, Q91ZP3); 1-acyl-sn-glycerol-3-phosphate acyltransferase beta (Agpat2, Q8K3K7); Glycerol-3-phosphate dehydrogenase [NAD(+)], cytoplasmic (Gpd1, P13707)

Metabolites
Clupanodonoyl-CoA; Coenzyme A; DG(18:3(6Z,9Z,12Z)/22:5(7Z,10Z,13Z,16Z,19Z)/0:0); Dihydroxyacetone phosphate; Docosahexaenoyl-CoA; Glycerol 3-phosphate; Hydrogen Ion; LPA(18:3(6Z,9Z,12Z)/0:0); NAD; NADH; PA(18:3(6Z,9Z,12Z)/22:5(7Z,10Z,13Z,16Z,19Z)); Phosphate; TG(18:3(6Z,9Z,12Z)/22:5(7Z,10Z,13Z,16Z,19Z)/22:6(4Z,7Z,10Z,13Z,16Z,19Z)); Water; gamma-Linolenoyl-CoA

References
PMID 8944226

Pathway: De Novo Triacylglycerol Biosynthesis TG(18:3(6Z,9Z,12Z)/22:5(7Z,10Z,13Z,16Z,19Z)/22:6(4Z,7Z,10Z,13Z,16Z,19Z)) (SMP0067062, PW068072)